1598147.0 (lanl/friendlyNets): Arginine and proline metabolism
Organism: Planococcus faecalis
21 reactions and 35 genes.
The model file names no subsystems; reactions are grouped by the subsystem or pathway that their identifiers have in BiGG, VMH, KEGG or MetaCyc, so a group may be only a fragment of its pathway.

1. Creatinine iminohydrolase, EC 3.5.4.1, 3.5.4.21
   Creatinine + H2O + H+ ⇌ NH3 + N-Methylhydantoin  (cytosol)
   Genes: WP_078080798.1 or WP_071152914.1 or WP_071152915.1

2. 4-Guanidinobutanamide amidohydrolase, EC 3.5.1.4
   4-Guanidinobutanamide + H2O → 4-Guanidinobutanoate + NH3  (cytosol)
   Genes: WP_071153345.1

3. L-arginine carboxy-lyase (agmatine-forming), EC 4.1.1.19
   L-Arginine + H+ → Agmatine + CO2  (cytosol)
   Genes: WP_078080579.1

4. Agmatine amidinohydrolase, EC 3.5.3.11
   H2O + Agmatine → Urea + Putrescine  (cytosol)
   Genes: WP_078080675.1

5. L-Arginine amidinohydrolase, EC 3.5.3.1
   H2O + L-Arginine → Urea + Ornithine  (cytosol)
   Genes: WP_071154072.1

6. L-ornithine ammonia-lyase (cyclizing; L-proline-forming), EC 4.3.1.12
   Ornithine → NH3 + L-Proline  (cytosol)
   Genes: WP_071153975.1

7. Proline dehydrogenase, EC 1.5.99.8
   FAD + L-Proline ⇌ 1-Pyrroline-5-carboxylate + FADH2  (cytosol)
   Genes: WP_071154670.1 or WP_071153419.1

8. L-Proline:NADP+ 5-oxidoreductase, EC 1.5.1.2
   NADP + L-Proline ⇌ NADPH + 2 H+ + 1-Pyrroline-5-carboxylate  (cytosol)
   Genes: WP_078080366.1

9. L-Proline:NAD+ 5-oxidoreductase, EC 1.5.1.2
   NAD + L-Proline ⇌ NADH + 2 H+ + 1-Pyrroline-5-carboxylate  (cytosol)
   Genes: WP_078080366.1

10. N2-Acetyl-L-ornithine amidohydrolase, EC 3.5.1.14, 3.5.1.16
   N-Acetylornithine + H2O ⇌ Acetate + Ornithine  (cytosol)
   Genes: WP_071153268.1 or WP_078080279.1 or WP_211272197.1

11. N-acetyl-L-citrulline amidohydrolase, EC 3.5.1.16
   N-Acetyl-L-citrulline + H2O ⇌ Acetate + Citrulline  (cytosol)
   Genes: WP_071153268.1 or WP_078080279.1 or WP_211272197.1

12. L-Ornithine:2-oxo-acid aminotransferase, EC 2.6.1.13
   2-Oxoglutarate + Ornithine ⇌ L-Glutamate + L-Glutamate5-semialdehyde  (cytosol)
   Genes: WP_058385839.1

13. Acetyl-CoA:L-glutamate N-acetyltransferase, EC 2.3.1.1
   Acetyl-CoA + L-Glutamate → N-Acetyl-L-glutamate + CoA + H+  (cytosol)
   Genes: WP_071154585.1 or WP_078080472.1 or WP_071152873.1 or WP_169835255.1 or WP_237150187.1 or WP_071153521.1 or WP_071153476.1

14. L-Glutamate 5-semialdehyde:NAD+ oxidoreductase, EC 1.2.1.88, 1.5.1.12
   H2O + NAD + L-Glutamate5-semialdehyde → NADH + L-Glutamate + 2 H+  (cytosol)
   Genes: WP_071153803.1

15. L-glutamate 5-semialdehyde dehydratase (spontaneous)
   L-Glutamate5-semialdehyde → H2O + H+ + 1-Pyrroline-5-carboxylate  (cytosol)

16. Carbamoyl-phosphate:L-ornithine carbamoyltransferase, EC 2.1.3.3
   Ornithine + Carbamoylphosphate → Phosphate + H+ + Citrulline  (cytosol)
   Genes: WP_078080003.1

17. 4-Aminobutyraldehyde:NAD+ oxidoreductase, EC 1.2.1.3
   4-Aminobutanal + H2O + NADP → GABA + NADPH + 2 H+  (cytosol)
   Genes: WP_078080206.1 or WP_078080592.1 or WP_177167594.1 or WP_071153349.1 or WP_237150185.1 or WP_071153726.1

18. 4-aminobutanal:NAD+ 1-oxidoreductase, EC 1.2.1.-, 1.2.1.19, 1.2.1.3
   H2O + NAD + 4-Aminobutanal → NADH + 2 H+ + GABA  (cytosol)
   Genes: WP_071153894.1 or WP_078080206.1 or WP_078080592.1 or WP_177167594.1 or WP_071153349.1 or WP_237150185.1 or WP_071153726.1

19. L-glutamate-5-semialdehyde:NADP+ 5-oxidoreductase (phosphorylating), EC 1.2.1.41
   L-Glutamyl 5-phosphate + NADPH + H+ → L-Glutamate5-semialdehyde + NADP + Phosphate  (cytosol)
   Genes: WP_071152903.1

20. Urea-1-carboxylate amidohydrolase, EC 3.5.1.54
   Allophanate + H2O + 3 H+ → 2 CO2 + 2 NH3  (cytosol)
   Genes: WP_071154116.1 and WP_211272190.1

21. L-Arginine,NADPH:oxygen oxidoreductase (N-(omega)-hydroxyarginine-forming), EC 1.14.13.39
   NADPH + O2 + L-Arginine + H+ → H2O + NADP + N-(omega)-Hydroxyarginine  (cytosol)
   Genes: WP_071154147.1